Pathway: Microbial metabolism in diverse environments - Paraburkholderia bonniea (part 1 of 2)
KEGG pathway pbon01120
Organism: Paraburkholderia bonniea (Prokaryotes > Bacteria > Betaproteobacteria > Paraburkholderia)
Derived from the reference map by orthology, which does not show that the pathway is active here.
Class: Pathway map

Pentose phosphate pathway (Pentose phosphate cycle) (module M00004, complete in this genome)
(1) beta-D-Glucose 6-phosphate <=> D-Glucono-1,5-lactone 6-phosphate. beta-D-Glucose 6-phosphate + NADP+ <=> D-Glucono-1,5-lactone 6-phosphate + NADPH + H+ (R02736, EC 1.1.1.363, 1.1.1.49). Catalysed by glucose-6-phosphate 1-dehydrogenase: zwf (QS306_04470), zwf (QS306_15785). Alternatively: beta-D-Glucose 6-phosphate + NAD+ <=> D-Glucono-1,5-lactone 6-phosphate + NADH + H+ (R10907, EC 1.1.1.363). Catalysed by glucose-6-phosphate 1-dehydrogenase: zwf.
(2) D-Glucono-1,5-lactone 6-phosphate <=> 6-Phospho-D-gluconate. D-Glucono-1,5-lactone 6-phosphate + H2O <=> 6-Phospho-D-gluconate (R02035, EC 3.1.1.31). Catalysed by 6-phosphogluconolactonase: pgl (QS306_04465); 6-phosphogluconolactonase: QS306_16410.
(3) 6-Phospho-D-gluconate <=> D-Ribulose 5-phosphate. 6-Phospho-D-gluconate + NADP+ <=> D-Ribulose 5-phosphate + CO2 + NADPH + H+ (R01528, EC 1.1.1.44). Catalysed by 6-phosphogluconate dehydrogenase: gndA (QS306_15100). Alternatively: 6-Phospho-D-gluconate + NAD+ <=> D-Ribulose 5-phosphate + CO2 + NADH + H+ (R10221, EC 1.1.1.343). Catalysed by 6-phosphogluconate dehydrogenase: gndA.
(4) D-Ribulose 5-phosphate <=> D-Xylulose 5-phosphate (R01529, EC 5.1.3.1). Catalysed by ribulose-phosphate 3-epimerase: rpe (QS306_02925).
(5) From the product of step 3: D-Ribulose 5-phosphate <=> D-Ribose 5-phosphate. D-Ribose 5-phosphate <=> D-Ribulose 5-phosphate (R01056, EC 5.3.1.6). Catalysed by ribose 5-phosphate isomerase A: rpiA (QS306_07075).
(6) D-Ribose 5-phosphate + D-Xylulose 5-phosphate <=> Sedoheptulose 7-phosphate + D-Glyceraldehyde 3-phosphate. Sedoheptulose 7-phosphate + D-Glyceraldehyde 3-phosphate <=> D-Ribose 5-phosphate + D-Xylulose 5-phosphate (R01641, EC 2.2.1.1). Catalysed by transketolase: tkt (QS306_12295).
(7) Sedoheptulose 7-phosphate + D-Glyceraldehyde 3-phosphate <=> D-Erythrose 4-phosphate + D-Fructose 6-phosphate (R08575, EC 2.2.1.2). Catalysed by transaldolase: tal (QS306_16485).
(8) D-Erythrose 4-phosphate + D-Xylulose 5-phosphate <=> D-Fructose 6-phosphate + D-Glyceraldehyde 3-phosphate. D-Fructose 6-phosphate + D-Glyceraldehyde 3-phosphate <=> D-Erythrose 4-phosphate + D-Xylulose 5-phosphate (R01067, EC 2.2.1.1). Catalysed by transketolase: tkt.
(9) D-Fructose 6-phosphate <=> alpha-D-Glucose 6-phosphate. alpha-D-Glucose 6-phosphate <=> D-Fructose 6-phosphate (R13199, EC 5.3.1.9). Catalysed by glucose-6-phosphate isomerase: pgi (QS306_07745).
(10) alpha-D-Glucose 6-phosphate <=> beta-D-Glucose 6-phosphate (R02739, EC 5.3.1.9). Catalysed by glucose-6-phosphate isomerase: pgi.

Methylcitrate cycle (module M00982, complete in this genome)
(1) Oxaloacetate + Propanoyl-CoA <=> 2-Methylcitrate. 2-Methylcitrate + CoA <=> Propanoyl-CoA + Oxaloacetate + H2O (R00931, EC 2.3.3.5). Catalysed by 2-methylcitrate synthase: prpC (QS306_16900).
(2) 2-Methylcitrate <=> 2-Methyl-trans-aconitate. Reaction R11263. No gene is listed for this step.
(3) 2-Methyl-trans-aconitate <=> (Z)-But-2-ene-1,2,3-tricarboxylate. Reaction R11264. No gene is listed for this step.
  Alternative to steps 2-3: 2-Methylcitrate <=> (Z)-But-2-ene-1,2,3-tricarboxylate. 2-Methylcitrate <=> (Z)-But-2-ene-1,2,3-tricarboxylate + H2O (R04424, EC 4.2.1.79). Catalysed by 2-methylcitrate dehydratase: QS306_16910.
(4) (Z)-But-2-ene-1,2,3-tricarboxylate <=> (2S,3R)-3-Hydroxybutane-1,2,3-tricarboxylate. (2S,3R)-3-Hydroxybutane-1,2,3-tricarboxylate <=> (Z)-But-2-ene-1,2,3-tricarboxylate + H2O (R04425, EC 4.2.1.99). Catalysed by aconitate hydratase A / 2-methylisocitrate dehydratase: acnA (QS306_16915).
(5) (2S,3R)-3-Hydroxybutane-1,2,3-tricarboxylate <=> Succinate. (2S,3R)-3-Hydroxybutane-1,2,3-tricarboxylate <=> Pyruvate + Succinate (R00409, EC 4.1.3.30). Catalysed by isocitrate/methylisocitrate lyase: aceA (QS306_08835); methylisocitrate lyase: prpB (QS306_16895).
(6) Succinate <=> Fumarate. Quinone + Succinate <=> Hydroquinone + Fumarate (R02164, EC 1.3.5.1). Catalysed by succinate dehydrogenase flavoprotein subunit: sdhA (QS306_16865); succinate dehydrogenase iron-sulfur subunit: QS306_16860; succinate dehydrogenase cytochrome b subunit: sdhC (QS306_16875); succinate dehydrogenase membrane anchor subunit: sdhD (QS306_16870).
(7) Fumarate <=> (S)-Malate. (S)-Malate <=> Fumarate + H2O (R01082, EC 4.2.1.2). Catalysed by fumarate hydratase, class I: QS306_05590; fumarate hydratase subunit alpha: QS306_13205; fumarate hydratase subunit beta: QS306_13200; fumarate hydratase, class II: fumC (QS306_10415).
(8) (S)-Malate <=> Oxaloacetate. (S)-Malate + NAD+ <=> Oxaloacetate + NADH + H+ (R00342, EC 1.1.1.37). Catalysed by malate dehydrogenase: QS306_16885.

Entner-Doudoroff pathway, glucose-6P => glyceraldehyde-3P + pyruvate (module M00008, complete in this genome)
(1) beta-D-Glucose 6-phosphate <=> D-Glucono-1,5-lactone 6-phosphate. Reaction R02736 (zwf), as in step 1 of module M00004.
(2) D-Glucono-1,5-lactone 6-phosphate <=> 6-Phospho-D-gluconate. Reaction R02035 (pgl, QS306_16410), as in step 2 of module M00004.
(3) 6-Phospho-D-gluconate <=> 2-Dehydro-3-deoxy-6-phospho-D-gluconate. 6-Phospho-D-gluconate <=> 2-Dehydro-3-deoxy-6-phospho-D-gluconate + H2O (R02036, EC 4.2.1.12). Catalysed by phosphogluconate dehydratase: edd (QS306_12220).
(4) 2-Dehydro-3-deoxy-6-phospho-D-gluconate <=> D-Glyceraldehyde 3-phosphate + Pyruvate (R05605, EC 4.1.2.14). Catalysed by 2-dehydro-3-deoxyphosphogluconate aldolase / (4S)-4-hydroxy-2-oxoglutarate aldolase: eda (QS306_12215).

Reductive pentose phosphate cycle (Calvin cycle) (module M00165, partly present)
(1) CO2 + D-Ribulose 1,5-bisphosphate <=> 3-Phospho-D-glycerate. Reaction R00024. No gene is listed for this step.
(2) 3-Phospho-D-glycerate <=> 3-Phospho-D-glyceroyl phosphate. ATP + 3-Phospho-D-glycerate <=> ADP + 3-Phospho-D-glyceroyl phosphate (R01512, EC 2.7.2.3). Catalysed by phosphoglycerate kinase: QS306_11505.
(3) 3-Phospho-D-glyceroyl phosphate <=> D-Glyceraldehyde 3-phosphate. D-Glyceraldehyde 3-phosphate + Orthophosphate + NAD+ <=> 3-Phospho-D-glyceroyl phosphate + NADH + H+ (R01061, EC 1.2.1.12). Catalysed by glyceraldehyde 3-phosphate dehydrogenase (phosphorylating): gap (QS306_12290).
(4) D-Glyceraldehyde 3-phosphate <=> Glycerone phosphate (R01015, EC 5.3.1.1). Catalysed by triosephosphate isomerase (TIM): tpiA (QS306_16055).
(5) D-Glyceraldehyde 3-phosphate + Glycerone phosphate <=> D-Fructose 1,6-bisphosphate. D-Fructose 1,6-bisphosphate <=> Glycerone phosphate + D-Glyceraldehyde 3-phosphate (R01068, EC 4.1.2.13). Catalysed by fructose-bisphosphate aldolase, class II: fba (QS306_11495).
(6) D-Fructose 1,6-bisphosphate <=> D-Fructose 6-phosphate. D-Fructose 1,6-bisphosphate + H2O <=> D-Fructose 6-phosphate + Orthophosphate (R00762, EC 3.1.3.11). Catalysed by fructose-1,6-bisphosphatase I: QS306_04710.
(7) D-Fructose 6-phosphate + D-Glyceraldehyde 3-phosphate <=> D-Erythrose 4-phosphate + D-Xylulose 5-phosphate. Reaction R01067 (tkt), as in step 8 of module M00004.
(8) D-Erythrose 4-phosphate + Glycerone phosphate <=> Sedoheptulose 1,7-bisphosphate. Sedoheptulose 1,7-bisphosphate <=> Glycerone phosphate + D-Erythrose 4-phosphate (R01829, EC 4.1.2.13). Catalysed by fructose-bisphosphate aldolase, class II: fba.
(9) From the product of step 7: D-Erythrose 4-phosphate + D-Fructose 6-phosphate <=> Sedoheptulose 7-phosphate + D-Glyceraldehyde 3-phosphate. Reaction R08575 (tal), as in step 7 of module M00004.
(10) From the product of step 8: Sedoheptulose 1,7-bisphosphate <=> Sedoheptulose 7-phosphate. Reaction R01845. No gene is listed for this step.
(11) Sedoheptulose 7-phosphate + D-Glyceraldehyde 3-phosphate <=> D-Ribose 5-phosphate + D-Xylulose 5-phosphate. Reaction R01641 (tkt), as in step 6 of module M00004.
(12) D-Ribose 5-phosphate <=> D-Ribulose 5-phosphate. Reaction R01056 (rpiA), as in step 5 of module M00004.
(13) From the product of step 11: D-Xylulose 5-phosphate <=> D-Ribulose 5-phosphate. Reaction R01529 (rpe), as in step 4 of module M00004.
(14) D-Ribulose 5-phosphate <=> D-Ribulose 1,5-bisphosphate. Reaction R01523. No gene is listed for this step.

Dicarboxylate-hydroxybutyrate cycle (module M00374, partly present)
(1) Acetyl-CoA <=> Pyruvate. Reaction R01196. No gene is listed for this step.
(2) Pyruvate <=> Phosphoenolpyruvate. ATP + Pyruvate + H2O <=> AMP + Phosphoenolpyruvate + Orthophosphate (R00199, EC 2.7.9.2). Catalysed by pyruvate, water dikinase: ppsA (QS306_08615).
(3) Phosphoenolpyruvate <=> Oxaloacetate. Orthophosphate + Oxaloacetate <=> H2O + Phosphoenolpyruvate + CO2 (R00345, EC 4.1.1.31). Catalysed by phosphoenolpyruvate carboxylase: ppc (QS306_05180).
(4) Oxaloacetate <=> (S)-Malate. Reaction R00342 (QS306_16885), as in step 8 of module M00982.
(5) (S)-Malate <=> Fumarate. Reaction R01082 (QS306_05590, QS306_13205, QS306_13200, fumC), as in step 7 of module M00982.
(6) Fumarate <=> Succinate. Reaction R02164 (sdhA, QS306_16860, sdhC, sdhD), as in step 6 of module M00982.
(7) Succinate <=> Succinyl-CoA. ATP + Succinate + CoA <=> ADP + Orthophosphate + Succinyl-CoA (R00405, EC 6.2.1.5). Catalysed by succinyl-CoA synthetase alpha subunit: sucD (QS306_11640); succinyl-CoA synthetase beta subunit: sucC (QS306_11645).
(8) Succinyl-CoA <=> Succinate semialdehyde. Reaction R09280. No gene is listed for this step.
(9) Succinate semialdehyde <=> 4-Hydroxybutanoic acid. Reaction R09281. No gene is listed for this step.
(10) 4-Hydroxybutanoic acid <=> 4-Hydroxybutyryl-CoA. Reaction R09279. No gene is listed for this step.
(11) 4-Hydroxybutyryl-CoA <=> Crotonoyl-CoA. Reaction R10782. No gene is listed for this step.
(12) Crotonoyl-CoA <=> (S)-3-Hydroxybutanoyl-CoA. (S)-3-Hydroxybutanoyl-CoA <=> Crotonoyl-CoA + H2O (R03026, EC 4.2.1.17). Catalysed by enoyl-CoA hydratase: QS306_02940.
(13) (S)-3-Hydroxybutanoyl-CoA <=> Acetoacetyl-CoA. (S)-3-Hydroxybutanoyl-CoA + NAD+ <=> Acetoacetyl-CoA + NADH + H+ (R01975, EC 1.1.1.35). Catalysed by 3-hydroxyacyl-CoA dehydrogenase: QS306_03295, QS306_07795.
(14) Acetoacetyl-CoA <=> Acetyl-CoA. 2 Acetyl-CoA <=> CoA + Acetoacetyl-CoA (R00238, EC 2.3.1.16, 2.3.1.9). Catalysed by acetyl-CoA C-acetyltransferase: QS306_07530, QS306_07805, QS306_13525; acetyl-CoA acyltransferase: QS306_03300.

Reductive citrate cycle (Arnon-Buchanan cycle) (module M00173, partly present)
(1) Acetyl-CoA <=> Pyruvate. Reaction R01196 or R10866. No gene is listed for this step.
(2) Pyruvate <=> Phosphoenolpyruvate. Reaction R00199 (ppsA), as in step 2 of module M00374.
(3) Phosphoenolpyruvate <=> Oxaloacetate. Reaction R00345 (ppc), as in step 3 of module M00374.
(4) Oxaloacetate <=> (S)-Malate. Reaction R00342 (QS306_16885), as in step 8 of module M00982.
(5) (S)-Malate <=> Fumarate. Reaction R01082 (QS306_05590, QS306_13205, QS306_13200, fumC), as in step 7 of module M00982.
(6) Fumarate <=> Succinate. Reaction R02164 (sdhA, QS306_16860, sdhC, sdhD), as in step 6 of module M00982.
(7) Succinate <=> Succinyl-CoA. Reaction R00405 (sucD, sucC), as in step 7 of module M00374.
(8) Succinyl-CoA <=> 2-Oxoglutarate. Reaction R01197. No gene is listed for this step.
(9) 2-Oxoglutarate <=> Isocitrate. Isocitrate + NADP+ <=> 2-Oxoglutarate + CO2 + NADPH + H+ (R00267, EC 1.1.1.42). Catalysed by isocitrate dehydrogenase: icd (QS306_11050).
(10) Isocitrate <=> cis-Aconitate. Isocitrate <=> cis-Aconitate + H2O (R01900, EC 4.2.1.3). Catalysed by aconitate hydratase: acnA.
(11) cis-Aconitate <=> Citrate. Citrate <=> cis-Aconitate + H2O (R01325, EC 4.2.1.3). Catalysed by aconitate hydratase: acnA.
(12) Citrate <=> (3S)-Citryl-CoA. Reaction R01322. No gene is listed for this step.
(13) (3S)-Citryl-CoA <=> Oxaloacetate + Acetyl-CoA. Reaction R00354. No gene is listed for this step.

Ectoine biosynthesis, aspartate => ectoine (module M00033, partly present)
(1) L-Aspartate <=> 4-Phospho-L-aspartate. ATP + L-Aspartate <=> ADP + 4-Phospho-L-aspartate (R00480, EC 2.7.2.4). Catalysed by aspartate kinase: QS306_06270.
(2) 4-Phospho-L-aspartate <=> L-Aspartate 4-semialdehyde. L-Aspartate 4-semialdehyde + Orthophosphate + NADP+ <=> 4-Phospho-L-aspartate + NADPH + H+ (R02291, EC 1.2.1.11). Catalysed by aspartate-semialdehyde dehydrogenase: asd (QS306_16825).
(3) L-Aspartate 4-semialdehyde <=> L-2,4-Diaminobutanoate. Reaction R06977. No gene is listed for this step.
(4) L-2,4-Diaminobutanoate <=> N(gamma)-Acetyldiaminobutyrate. Reaction R06978. No gene is listed for this step.
(5) N(gamma)-Acetyldiaminobutyrate <=> Ectoine. N(gamma)-Acetyldiaminobutyrate <=> H2O + Ectoine (R06979, EC 4.2.1.108). Catalysed by L-ectoine synthase: QS306_16380.

Further reactions
  Acetyl-CoA <=> Malonyl-CoA. ATP + Acetyl-CoA + HCO3- <=> ADP + Orthophosphate + Malonyl-CoA (R00742, EC 6.4.1.2). Catalysed by acetyl-CoA carboxylase, biotin carboxylase subunit: accC (QS306_12390); acetyl-CoA carboxylase carboxyl transferase subunit alpha: QS306_06260; acetyl-CoA carboxylase carboxyl transferase subunit beta: accD (QS306_16790); acetyl-CoA carboxylase biotin carboxyl carrier protein: accB (QS306_12385).
  3-Hydroxypropionyl-CoA <=> Propenoyl-CoA. 3-Hydroxypropionyl-CoA <=> Propenoyl-CoA + H2O (R03045, EC 4.2.1.17). Catalysed by enoyl-CoA hydratase: QS306_02940.
  2-Hydroxymuconate <=> gamma-Oxalocrotonate (R03966, EC 5.3.2.6). Catalysed by 4-oxalocrotonate tautomerase: QS306_04155, QS306_15835.
  2-Hydroxy-5-methyl-cis,cis-muconate <=> 2-Oxo-5-methyl-cis-muconate (R05389, EC 5.3.2.6). Catalysed by 4-oxalocrotonate tautomerase: QS306_04155, QS306_15835.
  Acetoacetyl-CoA <=> (R)-3-Hydroxybutanoyl-CoA. (R)-3-Hydroxybutanoyl-CoA + NADP+ <=> Acetoacetyl-CoA + NADPH + H+ (R01977, EC 1.1.1.36). Catalysed by acetoacetyl-CoA reductase: QS306_07535.
  Oxaloacetate + Acetyl-CoA <=> Citrate. Citrate + CoA <=> Acetyl-CoA + H2O + Oxaloacetate (R00351, EC 2.3.3.1, 2.3.3.5). Catalysed by citrate synthase: gltA (QS306_16850); 2-methylcitrate synthase: prpC.
  Isocitrate <=> Oxalosuccinate. Isocitrate + NADP+ <=> Oxalosuccinate + NADPH + H+ (R01899, EC 1.1.1.42). Catalysed by isocitrate dehydrogenase: icd.
  Oxalosuccinate <=> 2-Oxoglutarate. Oxalosuccinate <=> 2-Oxoglutarate + CO2 (R00268, EC 1.1.1.42). Catalysed by isocitrate dehydrogenase: icd.
  2-Oxoglutarate <=> L-Glutamate. L-Glutamate + NADP+ + H2O <=> 2-Oxoglutarate + Ammonia + NADPH + H+ (R00248, EC 1.4.1.13, 1.4.1.3). Catalysed by glutamate dehydrogenase (NAD(P)+): QS306_12190; glutamate synthase (NADPH) large chain: QS306_02650; glutamate synthase (NADPH) small chain: QS306_02655.
  5-Oxopentanoate <=> Glutarate. 5-Oxopentanoate + NAD+ + H2O <=> Glutarate + NADH + H+ (R02401, EC 1.2.1.20). Catalysed by succinate-semialdehyde dehydrogenase / glutarate-semialdehyde dehydrogenase: QS306_04170, QS306_14180, QS306_14805.
  Glutarate <=> Glutaryl-CoA. Glutarate + Succinyl-CoA <=> Glutaryl-CoA + Succinate (R13035, EC 2.8.3.-). Catalysed by glutaryl-CoA transferase: QS306_05280.
  Glutaryl-CoA <=> Crotonoyl-CoA. Glutaryl-CoA + Electron-transferring flavoprotein <=> Crotonoyl-CoA + Reduced electron-transferring flavoprotein + CO2 (R02488, EC 1.3.8.6). Catalysed by glutaryl-CoA dehydrogenase: QS306_04095.
  L-2-Aminoadipate 6-semialdehyde <=> L-2-Aminoadipate (R13037). Catalysed by L-aminoadipate-semialdehyde dehydrogenase: QS306_08980.
  Glycine <=> L-Serine. 5,10-Methylenetetrahydrofolate + Glycine + H2O <=> Tetrahydrofolate + L-Serine (R00945, EC 2.1.2.1). Catalysed by glycine hydroxymethyltransferase: glyA (QS306_04035).
  Hydroxypyruvate <=> D-Glycerate. D-Glycerate + NAD+ <=> Hydroxypyruvate + NADH + H+ (R01388, EC 1.1.1.81). Catalysed by glyoxylate/hydroxypyruvate/2-ketogluconate reductase: QS306_10335; glyoxylate/hydroxypyruvate reductase: QS306_00905.
  D-Glycerate <=> 2-Phospho-D-glycerate. D-Glycerate + ATP <=> 2-Phospho-D-glycerate + ADP (R08572, EC 2.7.1.165). Catalysed by glycerate 2-kinase: QS306_07665.
  2-Phospho-D-glycerate <=> Phosphoenolpyruvate. 2-Phospho-D-glycerate <=> Phosphoenolpyruvate + H2O (R00658, EC 4.2.1.11). Catalysed by enolase 1/2/3: eno (QS306_05980).
  trans-3-Hydroxycinnamate <=> trans-2,3-Dihydroxycinnamate. trans-3-Hydroxycinnamate + Oxygen + NADH + H+ <=> trans-2,3-Dihydroxycinnamate + H2O + NAD+ (R06787, EC 1.14.13.127). Catalysed by 3-(3-hydroxy-phenyl)propionate hydroxylase: QS306_15205.
  5-Carboxy-2-pentenoyl-CoA <=> (3S)-3-Hydroxyadipyl-CoA. 5-Carboxy-2-pentenoyl-CoA + H2O <=> (3S)-3-Hydroxyadipyl-CoA (R06942, EC 4.2.1.17). Catalysed by enoyl-CoA hydratase: QS306_02940.
  (3S)-3-Hydroxyadipyl-CoA <=> 3-Oxoadipyl-CoA. (3S)-3-Hydroxyadipyl-CoA + NAD+ <=> 3-Oxoadipyl-CoA + NADH + H+ (R06941, EC 1.1.1.157). Catalysed by 3-hydroxybutyryl-CoA dehydrogenase: QS306_15930.
  3-Oxoadipyl-CoA <=> Succinyl-CoA. Succinyl-CoA + Acetyl-CoA <=> CoA + 3-Oxoadipyl-CoA (R00829, EC 2.3.1.16, 2.3.1.174). Catalysed by acetyl-CoA acyltransferase: QS306_03300; 3-oxoadipyl-CoA thiolase: pcaF (QS306_15185).
  Acetyl phosphate <=> Acetyl-CoA. Acetyl-CoA + Orthophosphate <=> CoA + Acetyl phosphate (R00230, EC 2.3.1.8). Catalysed by phosphate acetyltransferase: pta (QS306_01820).
  Acetate <=> Acetyl-CoA. ATP + Acetate + CoA <=> AMP + Diphosphate + Acetyl-CoA (R00235, EC 6.2.1.1). Catalysed by acetyl-CoA synthetase: acs (QS306_05605).
  10-Formyltetrahydrofolate <=> 5,10-Methenyltetrahydrofolate. 5,10-Methenyltetrahydrofolate + H2O <=> 10-Formyltetrahydrofolate + H+ (R01655, EC 3.5.4.9). Catalysed by methylenetetrahydrofolate dehydrogenase (NADP+) / methenyltetrahydrofolate cyclohydrolase: folD (QS306_05750).
  5,10-Methenyltetrahydrofolate <=> 5,10-Methylenetetrahydrofolate. 5,10-Methylenetetrahydrofolate + NADP+ <=> 5,10-Methenyltetrahydrofolate + NADPH (R01220, EC 1.5.1.5). Catalysed by methylenetetrahydrofolate dehydrogenase (NADP+) / methenyltetrahydrofolate cyclohydrolase: folD.
  5,10-Methylenetetrahydrofolate <=> 5-Methyltetrahydrofolate. 5-Methyltetrahydrofolate + NAD+ <=> 5,10-Methylenetetrahydrofolate + NADH + H+ (R07168, EC 1.5.1.54). Catalysed by methylenetetrahydrofolate reductase (NADH): metF (QS306_02025).
  Nicotinate <=> 6-Hydroxynicotinate. Nicotinate + H2O + 2 Ferricytochrome <=> 6-Hydroxynicotinate + 2 Ferrocytochrome + 2 H+ (R09473, EC 1.17.2.1). Catalysed by nicotinate dehydrogenase subunit A: QS306_00055; nicotinate dehydrogenase subunit B: QS306_00050.
  (2R)-3-Sulfolactate <=> 3-Sulfopyruvate. (2R)-3-Sulfolactate + NAD+ <=> 3-Sulfopyruvate + NADH + H+ (R07136, EC 1.1.1.37). Catalysed by malate dehydrogenase: QS306_16885.
  2-Dehydro-3-deoxy-D-gluconate <=> 2-Dehydro-3-deoxy-6-phospho-D-gluconate. ATP + 2-Dehydro-3-deoxy-D-gluconate <=> ADP + 2-Dehydro-3-deoxy-6-phospho-D-gluconate (R01541, EC 2.7.1.45). Catalysed by 2-dehydro-3-deoxygluconokinase: QS306_07555.
  3-Oxopropanoate <=> Acetyl-CoA. 3-Oxopropanoate + CoA + NAD+ <=> Acetyl-CoA + CO2 + NADH + H+ (R00705, EC 1.2.1.18, 1.2.1.27). Catalysed by malonate-semialdehyde dehydrogenase (acetylating) / methylmalonate-semialdehyde dehydrogenase: QS306_01205.
  3-Oxopropanoate <=> Acetyl-CoA. 3-Oxopropanoate + CoA + NADP+ <=> Acetyl-CoA + CO2 + NADPH + H+ (R00706, EC 1.2.1.18). Catalysed by malonate-semialdehyde dehydrogenase (acetylating) / methylmalonate-semialdehyde dehydrogenase: QS306_01205.
  (S)-Malate <=> Pyruvate + CO2. (S)-Malate + NADP+ <=> Pyruvate + CO2 + NADPH + H+ (R00216, EC 1.1.1.40). Catalysed by malate dehydrogenase (oxaloacetate-decarboxylating)(NADP+): QS306_02230, QS306_12320.
  Sulfate <=> Adenylyl sulfate. ATP + Sulfate <=> Diphosphate + Adenylyl sulfate (R00529, EC 2.7.7.4). Catalysed by sulfate adenylyltransferase subunit 1: QS306_10630; sulfate adenylyltransferase subunit 2: cysD (QS306_10635).
  3'-Phosphoadenylyl sulfate <=> Sulfite. Thioredoxin + 3'-Phosphoadenylyl sulfate <=> Thioredoxin disulfide + Sulfite + Adenosine 3',5'-bisphosphate (R02021, EC 1.8.4.8). Catalysed by phosphoadenosine phosphosulfate reductase: QS306_10640.
  Sulfite <=> Hydrogen sulfide. Hydrogen sulfide + 3 NADP+ + 3 H2O <=> Sulfite + 3 NADPH + 3 H+ (R00858, EC 1.8.1.2). Catalysed by sulfite reductase (NADPH) hemoprotein beta-component: QS306_10650.
  2-Oxo-2,3-dihydrofuran-5-acetate <=> 3-Oxoadipate. 2-Oxo-2,3-dihydrofuran-5-acetate + H2O <=> 3-Oxoadipate (R02991, EC 3.1.1.24). Catalysed by 3-oxoadipate enol-lactonase / 4-carboxymuconolactone decarboxylase: pcaD (QS306_14130).
  3-(Methylthio)propanoyl-CoA <=> 3-(Methylthio)acryloyl-CoA. 3-(Methylthio)propanoyl-CoA + Acceptor <=> 3-(Methylthio)acryloyl-CoA + Reduced acceptor (R11130, EC 1.3.99.41). Catalysed by 3-(methylsulfanyl)propanoyl-CoA dehydrogenase: QS306_03290, QS306_04995.
  2'-Aminobiphenyl-2,3-diol <=> 2-Hydroxy-6-oxo-(2'-aminophenyl)-hexa-2,4-dienoate. 2'-Aminobiphenyl-2,3-diol + Oxygen <=> 2-Hydroxy-6-oxo-(2'-aminophenyl)-hexa-2,4-dienoate (R05415, EC 1.13.11.-). Catalysed by 2'-aminobiphenyl-2,3-diol 1,2-dioxygenase, large subunit: QS306_14195.
  Nitrite <=> Nitrate. Nitrite + Acceptor + H2O <=> Nitrate + Reduced acceptor (R00798, EC 1.7.99.-). Catalysed by nitrate reductase (cytochrome): napA (QS306_14340); nitrate reductase (cytochrome), electron transfer subunit: QS306_14345.
  Acetaldehyde <=> Acetate. Acetaldehyde + NAD+ + H2O <=> Acetate + NADH + H+ (R00710, EC 1.2.1.3). Catalysed by aldehyde dehydrogenase (NAD+): QS306_01995.
  Glycolate <=> Glyoxylate. Glycolate + NADP+ <=> Glyoxylate + NADPH + H+ (R00465, EC 1.1.1.79). Catalysed by glyoxylate/hydroxypyruvate/2-ketogluconate reductase: QS306_10335; glyoxylate/hydroxypyruvate reductase: QS306_00905.
  Glycolate <=> Glyoxylate. Glycolate + Oxygen <=> Glyoxylate + Hydrogen peroxide (R00475, EC 1.1.3.15). Catalysed by glycolate dehydrogenase FAD-linked subunit: QS306_11850; glycolate dehydrogenase FAD-binding subunit: glcE (QS306_11855); glycolate dehydrogenase iron-sulfur subunit: glcF (QS306_11860).
  Glycolate <=> Glyoxylate. Glycolate + Acceptor <=> Glyoxylate + Reduced acceptor (R00476, EC 1.1.99.14). Catalysed by glycolate dehydrogenase FAD-linked subunit: QS306_11850; glycolate dehydrogenase FAD-binding subunit: glcE; glycolate dehydrogenase iron-sulfur subunit: glcF.
  Succinate <=> Succinyl-CoA. Succinyl-CoA + Acetate <=> Acetyl-CoA + Succinate (R10343, EC 2.8.3.18). Catalysed by succinyl-CoA:acetate CoA-transferase: QS306_14770.
  Fumarate + Acetoacetate <=> 4-Fumarylacetoacetate. Acetoacetate + Fumarate <=> 4-Fumarylacetoacetate + H2O (R01364, EC 3.7.1.2). Catalysed by fumarylacetoacetase: fahA (QS306_04120); fumarylacetoacetate (FAA) hydrolase: QS306_13445.
  (S)-Malate <=> Glyoxylate. (S)-Malate + CoA <=> Acetyl-CoA + H2O + Glyoxylate (R00472, EC 2.3.3.9). Catalysed by malate synthase: aceB (QS306_08855).
  Pyruvate <=> Phosphoenolpyruvate. ATP + Pyruvate <=> ADP + Phosphoenolpyruvate (R00200, EC 2.7.1.40). Catalysed by pyruvate kinase: pyk (QS306_11500).
  Phosphoenolpyruvate <=> 3-Phosphonopyruvate (R00661, EC 5.4.2.9). Catalysed by phosphoenolpyruvate phosphomutase: aepX (QS306_15245).
  3-Phosphonopyruvate <=> Phosphonoacetaldehyde. 3-Phosphonopyruvate <=> Phosphonoacetaldehyde + CO2 (R04053, EC 4.1.1.82). Catalysed by phosphonopyruvate decarboxylase: aepY (QS306_15250).
  Pyruvate <=> Acetyl-CoA. Pyruvate + CoA + NAD+ <=> Acetyl-CoA + CO2 + NADH + H+ (R00209, EC 1.2.1.104). Catalysed by pyruvate dehydrogenase E1 component: aceE (QS306_05765); dihydrolipoyl dehydrogenase: lpdA (QS306_05775), lpdA (QS306_06480); pyruvate dehydrogenase E2 component (dihydrolipoyllysine-residue acetyltransferase): aceF (QS306_05770).
  Succinate semialdehyde <=> Succinate. Succinate semialdehyde + NAD+ + H2O <=> Succinate + NADH + H+ (R00713, EC 1.2.1.16). Catalysed by succinate-semialdehyde dehydrogenase / glutarate-semialdehyde dehydrogenase: QS306_04170, QS306_14180, QS306_14805.
  Succinate semialdehyde <=> Succinate. Succinate semialdehyde + NADP+ + H2O <=> Succinate + NADPH + H+ (R00714, EC 1.2.1.16, 1.2.1.79). Catalysed by succinate-semialdehyde dehydrogenase / glutarate-semialdehyde dehydrogenase: QS306_04170, QS306_14180, QS306_14805.
  (S)-3-Hydroxybutanoyl-CoA <=> Acetoacetyl-CoA. (S)-3-Hydroxybutanoyl-CoA + NADP+ <=> Acetoacetyl-CoA + NADPH + H+ (R01976, EC 1.1.1.157). Catalysed by 3-hydroxybutyryl-CoA dehydrogenase: QS306_15930.
  Oxaloacetate <=> Phosphoenolpyruvate. GTP + Oxaloacetate <=> GDP + Phosphoenolpyruvate + CO2 (R00431, EC 4.1.1.32). Catalysed by phosphoenolpyruvate carboxykinase (GTP): QS306_13320.
  Oxaloacetate <=> Phosphoenolpyruvate. ITP + Oxaloacetate <=> IDP + Phosphoenolpyruvate + CO2 (R00726, EC 4.1.1.32). Catalysed by phosphoenolpyruvate carboxykinase (GTP): QS306_13320.
  Adipyl-CoA <=> 5-Carboxy-2-pentenoyl-CoA. Adipyl-CoA + FAD <=> 5-Carboxy-2-pentenoyl-CoA + FADH2 (R06943, EC 1.3.99.-). Catalysed by acyl-CoA dehydrogenase: QS306_15440.
  L-Glutamate <=> L-Glutamine. 2 L-Glutamate + NADP+ <=> L-Glutamine + 2-Oxoglutarate + NADPH + H+ (R00114, EC 1.4.1.13). Catalysed by glutamate synthase (NADPH) large chain: QS306_02650; glutamate synthase (NADPH) small chain: QS306_02655.
  L-Glutamate <=> 2-Oxoglutarate. L-Glutamate + NAD+ + H2O <=> 2-Oxoglutarate + Ammonia + NADH + H+ (R00243, EC 1.4.1.3). Catalysed by glutamate dehydrogenase (NAD(P)+): QS306_12190.
  2-Oxoglutarate <=> Succinyl-CoA. 2-Oxoglutarate + CoA + NAD+ <=> Succinyl-CoA + CO2 + NADH + H+ (R08549, EC 1.2.1.105). Catalysed by 2-oxoglutarate dehydrogenase E1 component: QS306_06470; dihydrolipoyl dehydrogenase: lpdA; 2-oxoglutarate dehydrogenase E2 component (dihydrolipoamide succinyltransferase): odhB (QS306_06475).
